One subsystem of Neisseria gonorrhoeae FA 1090 SEED model (ModelSEED/ProjectNotebooks), a genome-scale metabolic model of Neisseria gonorrhoeae FA 1090: 6 reactions and 6 genes.

- 2-Phospho-D-glycerate ⇌ 3-Phosphoglycerate in the cytosol. 2-Phospho-D-glycerate 2,3-phosphomutase (EC 5.4.2.1), encoded by peg.1104.
- ATP + H+ + 3-Phosphoglycerate ⇌ ADP + 1,3-Bisphospho-D-glycerate in the cytosol. ATP:3-phospho-D-glycerate 1-phosphotransferase (EC 2.7.2.3), encoded by peg.1709.
- NAD + Phosphate + Glyceraldehyde3-phosphate ⇌ NADH + 1,3-Bisphospho-D-glycerate in the cytosol. D-Glyceraldehyde-3-phosphate:NAD+ oxidoreductase(phosphorylating) (EC 1.2.1.12), encoded by peg.1747.
- NADPH + 1,3-Bisphospho-D-glycerate → NADP + Phosphate + Glyceraldehyde3-phosphate in the cytosol. D-Glyceraldehyde-3-phosphate:NADP+ oxidoreductase(phosphorylating) (EC 1.2.1.12), encoded by peg.1323.
- 2-Phospho-D-glycerate ⇌ H2O + Phosphoenolpyruvate in the cytosol. 2-Phospho-D-glycerate hydro-lyase (EC 4.2.1.11), encoded by peg.454.
- H2O + D-fructose-1,6-bisphosphate → Phosphate + H+ + D-fructose-6-phosphate in the cytosol. D-Fructose-1,6-bisphosphate 1-phosphohydrolase (EC 3.1.3.11), encoded by peg.229.

Genes: peg.1747, peg.1104, peg.454, peg.1323, peg.1709, peg.229

Subsystem: Glycolysis and Gluconeogenesis